Reactions with no subsystem in Staphylococcus aureus M0602
Subsystem of AGORA2 Staphylococcus aureus M0602, a genome-scale metabolic model of Staphylococcus aureus M0602, version 2.01. It holds 13 reactions and 19 genes.

- ADP [cytosol] + 4 H+ [extracellular space] + phosphate [cytosol] -> ATP [cytosol] + H2O [cytosol] + 3 H+ [cytosol]. ATP synthase (four protons for one ATP) (EC 3.6.3.14), encoded by unknown genes and U31_RS12460 and U31_RS12475 and U31_RS12465 and U31_RS12455 and U31_RS12470.
- 2 H+ [cytosol] + 0.5 O2 [cytosol] + Ubiquinol-8 [cytosol] -> H2O [cytosol] + 2 H+ [extracellular space] + Ubiquinone-8 [cytosol]. cytochrome oxidase bd (ubiquinol-8: 2 protons) (EC 1.10.3.14), encoded by 1158689.3.495.peg or 1158689.3.496.peg.
- Hydrogen [cytosol] + 2 H+ [cytosol] + Ubiquinone-8 [cytosol] -> 2 H+ [extracellular space] + Ubiquinol-8 [cytosol]. hydrogenase (ubiquinone-8: 2 protons) (EC 1.12.99.6), encoded by unknown genes and U31_RS06565.
- H+ + NADH + Ubiquinone-8 -> NAD+ + Ubiquinol-8 in the cytosol. NADH dehydrogenase (ubiquinone-8 ) (EC 1.6.5.3), encoded by (U31_RS05845 or U31_RS05860) or U31_RS17485.
- 2 H+ [cytosol] + Nitrate [cytosol] + Ubiquinol-8 [cytosol] -> H2O [cytosol] + 2 H+ [extracellular space] + Nitrite [cytosol] + Ubiquinone-8 [cytosol]. Nitrate reductase (Ubiquinol-8) (EC 1.7.99.4), encoded by 1158689.3.1949_3.peg or 1158689.3.1950_4.peg or 1158689.3.1951_2.peg or 1158689.3.1952_1.peg.
- 4 H+ [cytosol] + Menaquinol 8 [cytosol] + 0.5 O2 [cytosol] -> H2O [cytosol] + 4 H+ [extracellular space] + Menaquinone 8 [cytosol]. Cytochrome oxidase, proton pump (Menaquinol) (EC 1.10.3.12), encoded by 1158689.3.467_10.peg or 1158689.3.468_9.peg or 1158689.3.469_11.peg or 1158689.3.470_12.peg.
- H+ + Menaquinone 8 + NADH -> Menaquinol 8 + NAD+ in the cytosol. NADH dehydrogenase (menaquinone-8 & 0 protons) (EC 1.6.5.3), encoded by (U31_RS05845 or U31_RS05860) or U31_RS17485.
- 2 H+ [cytosol] + Menaquinol 8 [cytosol] + 0.5 O2 [cytosol] -> H2O [cytosol] + 2 H+ [extracellular space] + Menaquinone 8 [cytosol]. cytochrome oxidase bd (menaquinol-8: 2 protons) (EC 1.10.3.12), encoded by 1158689.3.495.peg or 1158689.3.496.peg.
- 0.0079397 10-Formyltetrahydrofolate + 0.0079397 2-Demethylmenaquinone 8 + 0.0079397 5-Methyltetrahydrofolate + 0.0079397 acyl carrier protein + 0.0018061 Peptidoglycan polymer (n subunits) + 0.0079397 Adenosylcobalamin + 0.0018061 Anteisoheptadecanoyllipoteichoic acid (n=24), linked, unsubstituted + 0.0018061 Anteisoheptadecanoyllipoteichoic acid (n=24), linked, N-acetyl-D-glucosamine + 0.0018061 Anteisoheptadecanoyllipoteichoic acid (n=24), linked, D-alanine substituted + 0.0018061 Anteisoheptadecanoyllipoteichoic acid (n=24), linked, glucose substituted + 0.26756 L-alanine + 0.0079397 S-Adenosyl-L-methionine + 0.1934 L-arginine + 0.14833 L-asparagine + 0.14833 L-aspartate + 41.2914 ATP + 0.0079397 calcium(2+) + 0.0079397 Chloride + 0.0085871 cardiolipin (tetraoctadecanoyl, n-C18:0) + 0.0085871 cardiolipin (14-methyl-hexadecanoyl, anteiso-C17) + 0.0085871 cardiolipin (15-methyl-hexadecanoyl, iso-C17) + 0.0079397 CoA + 0.0079397 Co2+ + 0.026124 CTP + 0.0079397 Cu2+ + 0.056954 L-cysteine + 0.017928 dATP + 0.0089504 dCTP + 0.0089504 dGTP + DNA replication + 0.017928 dTTP + 0.0079397 FAD + 0.0079397 Fe2+ + 0.0079397 Fe3+ + 0.261 L-glutamine + 0.261 L-glutamate + 0.40933 Glycine + 0.0018061 glycerol teichoic acid (n=45), linked, unsubstituted + 0.0018061 glycerol teichoic acid (n=45), linked, D-ala substituted + 0.0018061 glycerol teichoic acid (n=45), linked, glucose substituted + 0.0079397 Reduced glutathione + 0.042403 GTP + 41.257 H+ + 0.081948 L-histidine + 0.0018061 Isoheptadecanoyllipoteichoic acid (n=24), linked, unsubstituted + 0.0018061 Isoheptadecanoyllipoteichoic acid (n=24), linked, N-acetyl-D-glucosamine + 0.0018061 Isoheptadecanoyllipoteichoic acid (n=24), linked, D-alanine substituted + 0.0018061 Isoheptadecanoyllipoteichoic acid (n=24), linked, glucose substituted + 0.27043 L-isoleucine + 0.0079397 potassium + 0.34746 L-leucine + 0.3237 L-lysine + 0.1135 L-methionine + 0.0079397 magnesium + 0.0079397 Mn2+ + 0.0079397 Menaquinone 8 + 0.0079397 NAD+ + 0.0079397 NADP+ + 0.0085871 phosphatidylethanolamine (dioctadecanoyl, n-C18:0) + 0.0085871 Phosphatidylethanolamine (14-methyl-hexadecanoyl, anteiso-C17) + 0.0085871 Phosphatidylethanolamine (15-methyl-hexadecanoyl, iso-C17) + 0.0085871 Phosphatidylglycerol (dioctadecanoyl, n-C18:0) + 0.0085871 Phosphatidylglycerol (14-methyl-hexadecanoyl, anteiso-C17) + 0.0085871 Phosphatidylglycerol (15-methyl-hexadecanoyl, iso-C17) + 0.17619 L-phenylalanine + 0.0079397 Protoheme + 0.16103 L-proline + Protein biosynthesis + 0.0079397 Putrescine + 0.0079397 Pyridoxal 5-phosphate + 0.0079397 Ubiquinone-8 + 0.0079397 Riboflavin + RNA transcription + 0.21675 L-serine + 0.0079397 Siroheme + 0.0079397 sulfate + 0.0079397 Spermidine + 0.0018061 Stearoyllipoteichoic acid (n=24), linked, unsubstituted + 0.0018061 Stearoyllipoteichoic acid (n=24), linked, N-acetyl-D-glucosamine + 0.0018061 Stearoyllipoteichoic acid (n=24), linked, D-alanine substituted + 0.0018061 Stearoyllipoteichoic acid (n=24), linked, glucose substituted + 0.0018061 minor teichoic acid (acetylgalactosamine glucose phosphate, n=30) + 0.001806 teichuronic acid (GlcA + GalNac, 45 repeating unit) + 0.0079397 5,6,7,8-Tetrahydrofolate + 0.0079397 Thiamine diphosphate + 0.18684 L-threonine + 0.054496 L-tryptophan + 0.11104 L-tyrosine + 0.0018061 Undecaprenyl diphosphate + 0.001806 UDP-D-glucuronate + 0.028225 UTP + 0.30772 L-valine + 0.0079397 Zinc -> 0.0072242 Peptidoglycan polymer (n-1 subunits) + 41.257 ADP + 0.0079397 apoprotein + Produced biomass + 0.0079397 Cobinamide + 0.0079397 5,6-Dimethylbenzimidazole + 45.354 H2O + 41.2491 phosphate + 0.1849 Diphosphate in the cytosol. bio1, no gene assigned.
- 2 H+ [cytosol] + Menaquinol 8 [cytosol] + Nitrate [cytosol] -> H2O [cytosol] + 2 H+ [extracellular space] + Menaquinone 8 [cytosol] + Nitrite [cytosol]. Nitrate reductase (Menaquinol-8) (EC 1.7.99.4), encoded by 1158689.3.1949_3.peg or 1158689.3.1950_4.peg or 1158689.3.1951_2.peg or 1158689.3.1952_1.peg.
- H+ + Menaquinol 8 + Trimethylamine N-oxide -> H2O + Menaquinone 8 + trimethylamine in the cytosol. Trimethylamine N-oxide reductase (menaquinol 8) (EC 1.6.6.9), no gene assigned.
- 2-Demethylmenaquinone 8 + H+ + NADH -> 2-Demethylmenaquinol 8 + NAD+ in the cytosol. NADH dehydrogenase (demethylmenaquinone-8 & 0 protons) (EC 1.6.5.3), encoded by (U31_RS05860 or U31_RS05845) or U31_RS17485.
- 2-Demethylmenaquinol 8 + H+ + Trimethylamine N-oxide -> 2-Demethylmenaquinone 8 + H2O + trimethylamine in the cytosol. Trimethylamine N-oxide reductase (demethylmenaquinol 8) (EC 1.6.6.9), no gene assigned.

Genes: U31_RS12460, U31_RS12475, U31_RS12465, U31_RS12455, U31_RS12470, 1158689.3.467_10.peg, 1158689.3.468_9.peg, 1158689.3.469_11.peg, 1158689.3.470_12.peg, 1158689.3.495.peg, 1158689.3.496.peg, U31_RS06565, U31_RS05845, U31_RS05860, U31_RS17485, 1158689.3.1949_3.peg, 1158689.3.1950_4.peg, 1158689.3.1951_2.peg, 1158689.3.1952_1.peg